Thiamine metabolism in Lactiplantibacillus plantarum
Subsystem of Lactobacillus plantarum strain Nizo2766 (Tjmoutinho/Lactobacillus), a genome-scale metabolic model of Lactiplantibacillus plantarum. It holds 8 reactions and 7 genes.
The model file names no subsystems; reactions are grouped by the subsystem or pathway that their identifiers have in BiGG, VMH, KEGG or MetaCyc, so a group may be only a fragment of its pathway.

1. ATP:thiamine diphosphotransferase, EC 2.7.6.2
   ATP + Thiamin <-> AMP + TPP + H+  (cytosol)
   Genes: 1590_._212_._peg_._2393

2. ATP:thiamin-phosphate phosphotransferase, EC 2.7.4.16
   ATP + H+ + Thiamine phosphate <-> ADP + TPP  (cytosol)
   Genes: 1590_._212_._peg_._1732

3. Thiamin hydrolase, EC 3.5.99.2
   H2O + Thiamin -> H+ + Toxopyrimidine + 4-Methyl-5--2-hydroxyethyl-thiazole  (cytosol)
   Genes: 1590_._212_._peg_._2015

4. ATP:4-amino-5-hydroxymethyl-2-methylpyrimidine 5-phosphotransferase, EC 2.7.1.49
   ATP + Toxopyrimidine <-> ADP + H+ + 4-Amino-5-phosphomethyl-2-methylpyrimidine  (cytosol)
   Genes: 1590_._212_._peg_._292

5. ATP:4-amino-2-methyl-5-phosphomethylpyrimidine phosphotransferase, EC 2.7.4.7
   ATP + H+ + 4-Amino-5-phosphomethyl-2-methylpyrimidine <-> ADP + 4-Amino-2-methyl-5-diphosphomethylpyrimidine  (cytosol)
   Genes: 1590_._212_._peg_._292

6. 2-methyl-4-amino-5-hydroxymethylpyrimidine-diphosphate:4-methyl-5-(2-phosphoethyl)-thiazole 2-methyl-4-aminopyridine-5-methenyltransferase, EC 2.5.1.3
   4-Methyl-5--2-phosphoethyl-thiazole + 4-Amino-2-methyl-5-diphosphomethylpyrimidine <-> PPi + Thiamine phosphate  (cytosol)
   Genes: 1590_._212_._peg_._291

7. ATP:4-methyl-5-(2-hydroxyethyl)-thiazole 2-phosphotransferase, EC 2.7.1.50
   ATP + 4-Methyl-5--2-hydroxyethyl-thiazole <-> ADP + H+ + 4-Methyl-5--2-phosphoethyl-thiazole  (cytosol)
   Genes: 1590_._212_._peg_._293

8. 1-Deoxy-D-xylulose-5-phosphate pyruvate-lyase (carboxylating), EC 2.2.1.7
   Pyruvate + H+ + Glyceraldehyde3-phosphate -> CO2 + 1-deoxy-D-xylulose5-phosphate  (cytosol)
   Genes: 1590_._212_._peg_._1043